adenosylcobalamin salvage from cobalamin in an organism or community that the file does not name
Subsystem of Andres (Talon-Jost/SynCom), a genome-scale metabolic model of an organism or community that the file does not name. It holds 4 reactions and 1 gene.

1. ATP:cob(I)yrinic acid-a,c-diamide Cobeta-adenosyltransferase, EC 2.5.1.17
   ATP + Cob(I)yrinate diamide <=> Triphosphate + Adenosyl cobyrinate diamide  (cytosol)
   Genes: gnl_DSMZ_unitig_0_quiver_consensus_5095765_5095157

2. ATP:cobinamide Cobeta-adenosyltransferase, EC 2.5.1.17
   ATP + Cobinamide <=> Triphosphate + Adenosyl cobinamide  (cytosol)
   Genes: gnl_DSMZ_unitig_0_quiver_consensus_5095765_5095157

3. ATP:cob(I)alamin Co-beta-adenosyltransferase, EC 2.5.1.17
   ATP + Cbl <=> Triphosphate + Calomide  (cytosol)
   Genes: gnl_DSMZ_unitig_0_quiver_consensus_5095765_5095157

4. cob(I)alamin adenosyltransferase, EC 2.5.1.17
   H2O + ATP + Cbl => PPi + Phosphate + H+ + Calomide  (cytosol)
   Genes: gnl_DSMZ_unitig_0_quiver_consensus_5095765_5095157